One subsystem of GCF_001421905 (apachecolab/GEM-Generation-Pipeline), a genome-scale metabolic model of an organism or community that the file does not name: 3 reactions and 2 genes.
The model file names no subsystems; reactions are grouped by the subsystem or pathway that their identifiers have in BiGG, VMH, KEGG or MetaCyc, so a group may be only a fragment of its pathway.

- ATP + CoA + Hexadecanoate (n-C16:0) -> AMP + Palmitoyl-CoA (n-C16:0CoA) + Diphosphate in the cytosol. Fatty acid  CoA ligase  hexadecanoate (EC 6.2.1.3), encoded by WP_056137517.1 or WP_056139706.1. Rhea 30751, 30752; KEGG R01280; MetaNetX MNXR99153.
- ATP + CoA + Hexadecenoate (n-C16:1) -> AMP + Hexadecenoyl-CoA (n-C16:1CoA) + Diphosphate in the cytosol. Fatty acid  CoA ligase  hexadecenoate, encoded by WP_056137517.1 or WP_056139706.1. MetaNetX MNXR99156.
- ATP + CoA + Octadecenoate (n-C18:1) -> AMP + Octadecenoyl-CoA (n-C18:1CoA) + Diphosphate in the cytosol. Fatty acid  CoA ligase  octadecenoate, encoded by WP_056137517.1 or WP_056139706.1. MetaNetX MNXR99168.

Genes: WP_056137517.1, WP_056139706.1

Subsystem: Fatty acid activation